Purine catabolism in Staphylococcus aureus M0489
Subsystem of AGORA2 Staphylococcus aureus M0489, a genome-scale metabolic model of Staphylococcus aureus M0489, version 2.01. It holds 10 reactions and 9 genes.

- 5-amino-1-(5-phospho-D-ribosyl)imidazole-4-carboxylate + H+ → 5-amino-1-(5-phospho-D-ribosyl)imidazole + CO2 in the cytosol. 5aizc decarboxylase (EC 4.1.1.21), encoded by (U1A_RS13190 and U1A_RS13185) or U1A_RS13190 or U1A_RS13185.
- Adenosine + H2O → Adenine + D-ribose in the cytosol. adenosine hydrolase (EC 3.2.2.8), encoded by U1A_RS09080.
- 2-deoxyadenosine + phosphate ⇌ 2-Deoxy-D-ribose 1-phosphate + Adenine in the cytosol. Purine-Nucleoside Phosphorylase (Deoxyadenosine) (EC 2.4.2.1), encoded by U1A_RS05085 or U1A_RS08555.
- Deoxyguanosine + phosphate ⇌ 2-Deoxy-D-ribose 1-phosphate + Guanine in the cytosol. Purine-Nucleoside Phosphorylase (Deoxyguanosine) (EC 2.4.2.1, 2.4.2.4), encoded by U1A_RS05085 or U1A_RS08555.
- Deoxyinosine + phosphate ⇌ 2-Deoxy-D-ribose 1-phosphate + Hypoxanthine in the cytosol. Purine-Nucleoside Phosphorylase (Deoxyinosine) (EC 2.4.2.1, 2.4.2.4), encoded by U1A_RS05085 or U1A_RS08555.
- Inosine + phosphate ⇌ Hypoxanthine + alpha-D-Ribose 1-phosphate in the cytosol. Purine-Nucleoside Phosphorylase (Inosine) (EC 2.4.2.1, 2.4.2.15), encoded by U1A_RS05085 or U1A_RS08555.
- Guanosine + phosphate ⇌ Guanine + alpha-D-Ribose 1-phosphate in the cytosol. Purine-Nucleoside Phosphorylase (Guanosine) (EC 2.4.2.1, 2.4.2.15), encoded by U1A_RS05085 or U1A_RS08555.
- H2O + IMP → Inosine + phosphate in the cytosol. 5-Nucleotidase (IMP) (EC 3.1.3.5, 3.1.3.99), encoded by U1A_RS08045.
- 5-Phospho-alpha-D-ribose 1-diphosphate + Xanthine → Diphosphate + Xanthosine 5-phosphate in the cytosol. xanthine phosphoribosyltransferase (EC 2.4.2.22, 2.4.2.8), encoded by 1157034.3.430.peg.
- Diphosphate + Xanthosine 5-phosphate ⇌ 5-Phospho-alpha-D-ribose 1-diphosphate + Xanthine in the cytosol. Xanthine phosphoribosyltransferase, reversible (EC 2.4.2.22, 2.4.2.8), encoded by U1A_RS10525 or U1A_RS10025.

Genes: U1A_RS13190, U1A_RS13185, U1A_RS09080, U1A_RS08045, U1A_RS05085, U1A_RS08555, 1157034.3.430.peg, U1A_RS10525, U1A_RS10025